# O-Antigen repeat unit biosynthesis - Escherichia coli O18:K1:H7 UTI89 (UPEC)
KEGG pathway eci00542
Organism: Escherichia coli O18:K1:H7 UTI89 (UPEC) (Prokaryotes > Bacteria > Enterobacteria > Escherichia)
Projected from a reference pathway through KEGG orthologs, so not all of it need apply to this organism.
Class: Metabolism > Glycan biosynthesis and metabolism

[Genes]
rfe (UTI89_C4340): undecaprenyl-phosphate alpha-N-acetylglucosaminyl transferase [K02851; EC 2.7.8.33, 2.7.8.35]
wbgM (UTI89_C2303): putative galactosyltransferase WbgM [K23102; EC 2.4.1.-]
wbdM (UTI89_C2304): putative glycosyltransferase WbdM [K23101]
wciP (UTI89_C2306): putative rhamnosyltransferase [K24906]
UTI89_C2305: putative glycosyltransferase [K23103; EC 2.4.1.-]
